One subsystem of Lactobacillus paraplantarum L-ZS9 (Tjmoutinho/Lactobacillus), a genome-scale metabolic model of Lactiplantibacillus paraplantarum: 4 reactions and 1 gene.
The model file names no subsystems; reactions are grouped by the subsystem or pathway that their identifiers have in BiGG, VMH, KEGG or MetaCyc, so a group may be only a fragment of its pathway.

1. rxn07312, EC 2.1.1.41
   S-Adenosyl-L-methionine + Cycloartenol ⇌ S-Adenosyl-homocysteine + H+ + 24-Methylenecycloartanol  (cytosol)
   Genes: 60520_._3_._peg_._645

2. S-Adenosyl-L-methionine:zymosterol C-methyltransferase, EC 2.1.1.41
   S-Adenosyl-L-methionine + Zymosterol ⇌ S-Adenosyl-homocysteine + H+ + Fecosterol  (cytosol)
   Genes: 60520_._3_._peg_._645

3. (S)-2,3-Epoxysqualene mutase (cyclizing, lanosterol-forming), EC 5.4.99.7
   Lanosterol → Squalene 2,3-oxide  (cytosol)

4. squalene,NADPH:oxygen oxidoreductase (2,3-epoxidizing), EC 1.14.13.132, 1.14.99.7
   H2O + NADP + Squalene 2,3-oxide → NADPH + O2 + H+ + Supraene  (cytosol)

Subsystem: Steroid biosynthesis